Methionine metabolism in an organism that the file does not name
Subsystem of OptFlux repository model iRC1080, a genome-scale metabolic model of an organism that the file does not name. It holds 27 reactions and 23 genes.

1. adenosylhomocysteinase
   S-Adenosyl-L-homocysteine + H2O ⇌ Adenosine + L-Homocysteine  (cytosol)
   Genes: CRv4_Au5.s3.g11226.t1

2. adenosylhomocysteinase, mitochondria, EC 3.3.1.1
   S-Adenosyl-L-homocysteine + H2O ⇌ Adenosine + L-Homocysteine  (mitochondria)
   Genes: CRv4_Au5.s3.g11226.t1

3. 5-methyltetrahydropteroyltriglutamate---homocysteine S-methyltransferase, EC 2.1.1.14
   H+ + L-Homocysteine + 5-Methyltetrahydropteroyltri-L-glutamate → Tetrahydropteroyltri-L-glutamate + L-Methionine  (mitochondria)
   Genes: CRv4_Au5.s3.g10761.t1

4. methionine adenosyltransferase, mitochondria, EC 2.5.1.6
   ATP + H2O + L-Methionine → S-Adenosyl-L-methionine + H+ + Phosphate + Diphosphate  (mitochondria)
   Genes: CRv4_Au5.s6.g12399.t1

5. O-acetyl-L-homoserine acetate-lyase, EC 2.5.1.49
   O-Acetyl-L-homoserine + Reduced thioredoxin + Thiosulfate → Acetate + H+ + L-Homocysteine + HSO3- + Oxidized thioredoxin  (chloroplast)
   Genes: (CRv4_Au5.s60.g12367.t1 and CRv4_Au5.s10.g563.t1) or (CRv4_Au5.s60.g12367.t1 and CRv4_Au5.s14.g5492.t1) or (CRv4_Au5.s60.g12367.t1 and CRv4_Au5.s5.g12205.t1) or (CRv4_Au5.s60.g12367.t1 and CRv4_Au5.s5.g12205.t2) or (CRv4_Au5.s60.g12367.t1 and CRv4_Au5.s23.g9860.t1)

6. O-acetyl-L-homoserine:hydrogen sulfide S-(3-amino-3-carboxypropyl)transferase, EC 2.5.1.49
   O-Acetyl-L-homoserine + Hydrogen sulfide → Acetate + L-Homocysteine  (chloroplast)
   Genes: CRv4_Au5.s60.g12367.t1

7. O-Acetyl-L-homoserine succinate-lyase, EC 2.5.1.48
   O-Acetyl-L-homoserine + L-Cysteine → Acetate + L-Cystathionine + H+  (chloroplast)
   Genes: CRv4_Au5.s60.g12367.t1

8. cystathionine beta-lyase, EC 4.4.1.8
   L-Cystathionine + H2O → L-Homocysteine + Ammonium + Pyruvate  (chloroplast)
   Genes: CRv4_Au5.s16.g6444.t1

9. cystathione synthase, EC 4.2.1.22
   L-Cysteine + O-Phospho-L-homoserine → L-Cystathionine + Phosphate  (chloroplast)
   Genes: CRv4_Au5.s60.g12367.t1

10. DNA (cytosine-5-)-methyltransferase, EC 2.1.1.37
   S-Adenosyl-L-methionine + DNA cytosine → S-Adenosyl-L-homocysteine + DNA 5-methylcytosine + H+  (nucleus)
   Genes: CRv4_Au5.s10.g868.t1 or CRv4_Au5.s12.g2771.t1

11. S-adenosylmethioninamine:putrescine 3-aminopropyltransferase, mitochondria, EC 2.5.1.16
   S-Adenosylmethioninamine + Putrescine → 5-Methylthioadenosine + H+ + Spermidine  (mitochondria)
   Genes: CRv4_Au5.s12.g4232.t1

12. acireductone dioxygenase, EC 1.13.11.54
   1,2-Dihydroxy-5-(methylthio)pent-1-en-3-one + O2 → 2-Keto-4-methylthiobutyric acid + Formate + H+  (cytosol)
   Genes: CRv4_Au5.s12.g3921.t1

13. methionine-oxoglutarate transaminase
   2-Keto-4-methylthiobutyric acid + L-Glutamate → 2-Oxoglutarate + L-Methionine  (cytosol)

14. methionine adenosyltransferase
   ATP + H2O + L-Methionine → S-Adenosyl-L-methionine + Phosphate + Diphosphate  (cytosol)
   Genes: CRv4_Au5.s6.g12399.t1

15. 1-aminocyclopropane-1-carboxylate synthase, EC 4.4.1.14
   S-Adenosyl-L-methionine → 1-Aminocyclopropane-1-carboxylate + 5-Methylthioadenosine + H+  (cytosol)
   Genes: CRv4_Au5.s6.g13524.t1

16. S-methyl-5'-thioadenosine phosphorylase
   5-Methylthioadenosine + Phosphate → 5-Methylthio-5-deoxy-D-ribose 1-phosphate + Adenine  (cytosol)
   Genes: CRv4_Au5.s8.g14731.t1

17. S-methyl-5-thioribose-1-phosphate isomerase
   5-Methylthio-5-deoxy-D-ribose 1-phosphate → 5-Methylthio-5-deoxy-D-ribulose 1-phosphate  (cytosol)
   Genes: CRv4_Au5.s1.g2380.t1 or CRv4_Au5.s16.g6522.t1

18. S-Methyl-5-thio-D-ribulose-1-phosphate hydro-lyase
   5-Methylthio-5-deoxy-D-ribulose 1-phosphate ⇌ 2,3-diketo-5-methylthio-1-phosphopentane + H2O  (cytosol)

19. acireductone synthase, EC 3.1.3.77, 5.3.2.5
   2,3-diketo-5-methylthio-1-phosphopentane → 2-Hydroxy-3-keto-5-methylthiopentenyl-1-phosphate + H+  (cytosol)

20. acireductone synthase, phosphate forming
   2-Hydroxy-3-keto-5-methylthiopentenyl-1-phosphate + H2O → 1,2-Dihydroxy-5-(methylthio)pent-1-en-3-one + Phosphate  (cytosol)

21. acireductone dioxygenase, CO forming
   1,2-Dihydroxy-5-(methylthio)pent-1-en-3-one + O2 → 3-(Methylthio)propionic acid + Carbon monoxide + Formate + H+  (cytosol)
   Genes: CRv4_Au5.s12.g3921.t1

22. methylthioadenosine nucleosidase - adenosylhomocysteine nucleosidase, EC 3.2.2.16, 3.2.2.9
   5-Methylthioadenosine + H2O → 5-Methylthio-D-ribose + Adenine  (cytosol)
   Genes: CRv4_Au5.s3.g10405.t1

23. S-methyl-5-thioribose kinase
   5-Methylthio-D-ribose + ATP → 5-Methylthio-5-deoxy-D-ribose 1-phosphate + ADP + H+  (cytosol)
   Genes: CRv4_Au5.s16.g6522.t1

24. S-adenosyl-L-methionine carboxy-lyase
   S-Adenosyl-L-methionine + H+ → S-Adenosylmethioninamine + CO2  (cytosol)
   Genes: CRv4_Au5.s3.g11259.t1

25. S-adenosylmethioninamine:putrescine 3-aminopropyltransferase
   S-Adenosylmethioninamine + Putrescine → 5-Methylthioadenosine + H+ + Spermidine  (cytosol)
   Genes: CRv4_Au5.s12.g4232.t1

26. methionine---tRNA ligase
   ATP + L-Methionine + tRNA(Met) → AMP + L-Methionyl-tRNA (Met) + Diphosphate  (cytosol)
   Genes: CRv4_Au5.s12.g2822.t1 or CRv4_Au5.s2.g8562.t1

27. methionyl-tRNA formyltransferase
   10-Formyltetrahydrofolate + L-Methionyl-tRNA (Met) → N-Formylmethionyl-tRNA + H+ + 5,6,7,8-Tetrahydrofolate  (cytosol)
   Genes: CRv4_Au5.s12.g4273.t1

Genes: CRv4_Au5.s12.g3921.t1, CRv4_Au5.s6.g13524.t1, CRv4_Au5.s3.g11226.t1, CRv4_Au5.s60.g12367.t1, CRv4_Au5.s10.g563.t1, CRv4_Au5.s14.g5492.t1, CRv4_Au5.s5.g12205.t1, CRv4_Au5.s5.g12205.t2, CRv4_Au5.s23.g9860.t1, CRv4_Au5.s16.g6444.t1, CRv4_Au5.s10.g868.t1, CRv4_Au5.s12.g2771.t1, CRv4_Au5.s8.g14731.t1, CRv4_Au5.s16.g6522.t1, CRv4_Au5.s1.g2380.t1, CRv4_Au5.s6.g12399.t1, CRv4_Au5.s12.g4273.t1, CRv4_Au5.s12.g2822.t1, CRv4_Au5.s2.g8562.t1, CRv4_Au5.s3.g10761.t1, CRv4_Au5.s3.g11259.t1, CRv4_Au5.s12.g4232.t1, CRv4_Au5.s3.g10405.t1